One subsystem of GEM_coregenes_L_reuteri_in_MRS (Wannesvb/2025_GEMS_syncom_vagina), a genome-scale metabolic model of an organism or community that the file does not name: 7 reactions and 5 genes.
The model file names no subsystems; reactions are grouped by the subsystem or pathway that their identifiers have in BiGG, VMH, KEGG or MetaCyc, so a group may be only a fragment of its pathway.

1. 2-oxoisovalerate dehydrogenase (acylating; 4-methyl-2-oxopentaoate), EC 1.2.1.25
   4-Methyl-2-oxopentanoate + CoA + NAD+ <=> CO2 + Isovaleryl-CoA + NADH  (cytosol)
   Genes: GCA_030531825_1_ASM3053182v1_protein_faa_MDO5005939_1 and GCF_001434615_1_ASM143461v1_protein_faa_WP_003668267_1 and GCF_020784555_1_ASM2078455v1_protein_faa_WP_229277206_1

2. 2-oxoisovalerate dehydrogenase (acylating; 3-methyl-2-oxobutanoate), EC 1.2.1.25
   3-Methyl-2-oxobutanoate + CoA + NAD+ => CO2 + Isobutyryl-CoA + NADH  (cytosol)
   Genes: GCA_030531825_1_ASM3053182v1_protein_faa_MDO5005939_1 and GCF_001434615_1_ASM143461v1_protein_faa_WP_003668267_1 and GCF_020784555_1_ASM2078455v1_protein_faa_WP_229277206_1

3. 2-oxoisovalerate dehydrogenase (acylating; 3-methyl-2-oxopentanoate), EC 1.2.1.25
   (S)-3-Methyl-2-oxopentanoate + CoA + NAD+ => 2-Methylbutanoyl-CoA + CO2 + NADH  (cytosol)
   Genes: GCA_030531825_1_ASM3053182v1_protein_faa_MDO5005939_1 and GCF_001434615_1_ASM143461v1_protein_faa_WP_003668267_1 and GCF_020784555_1_ASM2078455v1_protein_faa_WP_229277206_1

4. 2-oxoisovalerate dehydrogenase (acylating; 3-methyl-2-oxopentanoate), EC 1.3.99.3
   2-Methylbutanoyl-CoA + FAD => Trans-2-Methylbut-2-enoyl-CoA + FADH2  (cytosol)

5. 2 Methylprop 2 enoyl CoA  2 Methylbut 2 enoyl CoA, EC 4.2.1.17
   Trans-2-Methylbut-2-enoyl-CoA + H2O => (S)-3-Hydroxy-2-methylbutyryl-CoA  (cytosol)

6. 3 hydroxyacyl CoA dehydrogenase  2 Methylacetoacetyl CoA, EC 1.1.1.178, 1.1.1.35
   (S)-3-Hydroxy-2-methylbutyryl-CoA + NAD+ <=> 2-Methyl-3-acetoacetyl-CoA + H+ + NADH  (cytosol)
   Genes: GCF_003174915_1_ASM317491v1_protein_faa_WP_109883433_1

7. 2-Methylacetyl-CoA thiolase, EC 2.3.1.16, 2.3.1.9
   2-Methyl-3-acetoacetyl-CoA + CoA => Acetyl-CoA + Propanoyl-CoA  (cytosol)
   Genes: GCF_020785115_1_ASM2078511v1_protein_faa_WP_229284968_1

Genes: GCF_003174915_1_ASM317491v1_protein_faa_WP_109883433_1, GCF_020785115_1_ASM2078511v1_protein_faa_WP_229284968_1, GCA_030531825_1_ASM3053182v1_protein_faa_MDO5005939_1, GCF_001434615_1_ASM143461v1_protein_faa_WP_003668267_1, GCF_020784555_1_ASM2078455v1_protein_faa_WP_229277206_1

Subsystem: Valine, leucine and isoleucine degradation